Biosynthesis of nucleotide sugars - Shewanella amazonensis
KEGG pathway saz01250
Organism: Shewanella amazonensis (Prokaryotes > Bacteria > other Gammaproteobacteria > Shewanella)
Genes are placed on KEGG's reference pathway by orthology. The organism may not use every step.
Class: Pathway map

UDP-MurNAc biosynthesis, Fru-6P => UDP-MurNAc (module M00995, complete in this genome)
(1) D-Fructose 6-phosphate => D-Glucosamine 6-phosphate. L-Glutamine + D-Fructose 6-phosphate <=> L-Glutamate + D-Glucosamine 6-phosphate (R00768, EC 2.6.1.16). Catalysed by glutamine---fructose-6-phosphate transaminase (isomerizing): Sama_0945, Sama_3639.
(2) D-Glucosamine 6-phosphate => alpha-D-Glucosamine 1-phosphate. alpha-D-Glucosamine 1-phosphate <=> D-Glucosamine 6-phosphate (R02060, EC 5.4.2.10). Catalysed by phosphoglucosamine mutase: Sama_0956, Sama_2243.
(3) alpha-D-Glucosamine 1-phosphate => N-Acetyl-alpha-D-glucosamine 1-phosphate. Acetyl-CoA + alpha-D-Glucosamine 1-phosphate <=> CoA + N-Acetyl-alpha-D-glucosamine 1-phosphate (R05332, EC 2.3.1.157). Catalysed by bifunctional UDP-N-acetylglucosamine pyrophosphorylase / glucosamine-1-phosphate N-acetyltransferase: Sama_3642.
(4) N-Acetyl-alpha-D-glucosamine 1-phosphate => UDP-N-acetyl-alpha-D-glucosamine. UTP + N-Acetyl-alpha-D-glucosamine 1-phosphate <=> Diphosphate + UDP-N-acetyl-alpha-D-glucosamine (R00416, EC 2.7.7.23). Catalysed by bifunctional UDP-N-acetylglucosamine pyrophosphorylase / glucosamine-1-phosphate N-acetyltransferase: Sama_3642.
(5) UDP-N-acetyl-alpha-D-glucosamine => UDP-N-acetyl-3-(1-carboxyvinyl)-D-glucosamine. Phosphoenolpyruvate + UDP-N-acetyl-alpha-D-glucosamine <=> UDP-N-acetyl-3-(1-carboxyvinyl)-D-glucosamine + Orthophosphate (R00660, EC 2.5.1.7). Catalysed by UDP-N-acetylglucosamine 1-carboxyvinyltransferase: Sama_3075.
(6) UDP-N-acetyl-3-(1-carboxyvinyl)-D-glucosamine => UDP-N-acetylmuramate. UDP-N-acetylmuramate + NAD+ <=> UDP-N-acetyl-3-(1-carboxyvinyl)-D-glucosamine + NADH + H+ (R03191, EC 1.3.1.98). Catalysed by UDP-N-acetylmuramate dehydrogenase: Sama_0196. Alternatively: UDP-N-acetylmuramate + NADP+ <=> UDP-N-acetyl-3-(1-carboxyvinyl)-D-glucosamine + NADPH + H+ (R03192, EC 1.3.1.98). Catalysed by UDP-N-acetylmuramate dehydrogenase: Sama_0196.

CMP-KDO biosynthesis, ribulose-5P => CMP-KDO (module M00063, complete in this genome)
(1) D-Ribulose 5-phosphate => D-Arabinose 5-phosphate. D-Arabinose 5-phosphate <=> D-Ribulose 5-phosphate (R01530, EC 5.3.1.13). Catalysed by arabinose-5-phosphate isomerase: Sama_3083.
(2) D-Arabinose 5-phosphate => 3-Deoxy-D-manno-octulosonate 8-phosphate. 3-Deoxy-D-manno-octulosonate 8-phosphate + Orthophosphate <=> Phosphoenolpyruvate + D-Arabinose 5-phosphate + H2O (R03254, EC 2.5.1.55). Catalysed by 2-dehydro-3-deoxyphosphooctonate aldolase (KDO 8-P synthase): Sama_2561.
(3) 3-Deoxy-D-manno-octulosonate 8-phosphate => 3-Deoxy-D-manno-octulosonate. 3-Deoxy-D-manno-octulosonate 8-phosphate + H2O <=> 3-Deoxy-D-manno-octulosonate + Orthophosphate (R03350, EC 3.1.3.45). Catalysed by 3-deoxy-D-manno-octulosonate 8-phosphate phosphatase (KDO 8-P phosphatase): Sama_3084.
(4) 3-Deoxy-D-manno-octulosonate => CMP-3-deoxy-D-manno-octulosonate. CTP + 3-Deoxy-D-manno-octulosonate <=> Diphosphate + CMP-3-deoxy-D-manno-octulosonate (R03351, EC 2.7.7.38). Catalysed by 3-deoxy-manno-octulosonate cytidylyltransferase (CMP-KDO synthetase): Sama_1639.

dTDP-L-Rha biosynthesis, Glc-1P => dTDP-L-Rha (module M00793, complete in this genome)
(1) D-Glucose 1-phosphate => dTDP-glucose. dTTP + D-Glucose 1-phosphate <=> Diphosphate + dTDP-glucose (R02328, EC 2.7.7.24). Catalysed by glucose-1-phosphate thymidylyltransferase: Sama_2240.
(2) dTDP-glucose => dTDP-4-oxo-6-deoxy-D-glucose. dTDP-glucose <=> dTDP-4-oxo-6-deoxy-D-glucose + H2O (R06513, EC 4.2.1.46). Catalysed by dTDP-glucose 4,6-dehydratase: Sama_2242.
(3) dTDP-4-oxo-6-deoxy-D-glucose <=> dTDP-4-dehydro-beta-L-rhamnose (R06514, EC 5.1.3.13). Catalysed by dTDP-4-dehydrorhamnose 3,5-epimerase: Sama_2237.
(4) dTDP-4-dehydro-beta-L-rhamnose => dTDP-L-rhamnose. dTDP-L-rhamnose + NADP+ <=> dTDP-4-dehydro-beta-L-rhamnose + NADPH + H+ (R02777, EC 1.1.1.133). Catalysed by dTDP-4-dehydrorhamnose reductase: Sama_2239.

UDP-MurNAc biosynthesis, anhMurNAc => UDP-MurNAc (module M00996, complete in this genome)
(1) 1,6-Anhydro-N-acetyl-beta-muramate => N-Acetylmuramic acid 6-phosphate. ATP + 1,6-Anhydro-N-acetyl-beta-muramate + H2O <=> ADP + N-Acetylmuramic acid 6-phosphate (R12755, EC 2.7.1.170). Catalysed by anhydro-N-acetylmuramic acid kinase: Sama_0848.
(2) N-Acetylmuramic acid 6-phosphate => N-Acetylmuramate. N-Acetylmuramic acid 6-phosphate + H2O <=> N-Acetylmuramate + Orthophosphate (R11785, EC 3.1.3.105). Catalysed by N-acetyl-D-muramate 6-phosphate phosphatase: Sama_1729.
(3) N-Acetylmuramate => N-Acetylmuramic acid alpha-1-phosphate. N-Acetylmuramate + ATP <=> N-Acetylmuramic acid alpha-1-phosphate + ADP (R11024, EC 2.7.1.221). Catalysed by N-acetylmuramate 1-kinase: Sama_2815.
(4) N-Acetylmuramic acid alpha-1-phosphate => UDP-N-acetylmuramate. N-Acetylmuramic acid alpha-1-phosphate + UTP <=> UDP-N-acetylmuramate + Diphosphate (R11025, EC 2.7.7.99). Catalysed by N-acetyl-alpha-D-muramate 1-phosphate uridylyltransferase: Sama_2814.

UDP-GlcA/GalA biosynthesis, UDP-Glc => UDP-GlcA => UDP-GalA (module M00999, complete in this genome)
(1) UDP-glucose => UDP-glucuronate. UDP-glucose + H2O + 2 NAD+ <=> UDP-glucuronate + 2 NADH + 2 H+ (R00286, EC 1.1.1.22). Catalysed by UDPglucose 6-dehydrogenase: Sama_2236.
(2) UDP-glucuronate <=> UDP-D-galacturonate (R01385, EC 5.1.3.6). Catalysed by UDP-glucuronate 4-epimerase: Sama_2235.

ADP-LDmanHep biosynthesis, sedoheptulose-7P => ADP-LDmanHep (module M00064, partly present)
(1) Sedoheptulose 7-phosphate <=> D-glycero-beta-D-manno-Heptose 7-phosphate (R05645, EC 5.3.1.28). Catalysed by D-sedoheptulose 7-phosphate isomerase: Sama_3356.
(2) D-glycero-beta-D-manno-Heptose 7-phosphate => D-glycero-beta-D-manno-Heptose 1,7-bisphosphate. ATP + D-glycero-beta-D-manno-Heptose 7-phosphate <=> ADP + D-glycero-beta-D-manno-Heptose 1,7-bisphosphate (R05646, EC 2.7.1.167). Catalysed by D-beta-D-heptose 7-phosphate kinase / D-beta-D-heptose 1-phosphate adenosyltransferase: Sama_0731.
(3) D-glycero-beta-D-manno-Heptose 1,7-bisphosphate => D-glycero-beta-D-manno-Heptose 1-phosphate. D-glycero-beta-D-manno-Heptose 1,7-bisphosphate + H2O <=> D-glycero-beta-D-manno-Heptose 1-phosphate + Orthophosphate (R05647, EC 3.1.3.82). Catalysed by D-glycero-D-manno-heptose 1,7-bisphosphate phosphatase: Sama_1535.
(4) D-glycero-beta-D-manno-Heptose 1-phosphate => ADP-D-glycero-beta-D-manno-heptose. ATP + D-glycero-beta-D-manno-Heptose 1-phosphate <=> Diphosphate + ADP-D-glycero-beta-D-manno-heptose (R05644, EC 2.7.7.70). Catalysed by D-beta-D-heptose 7-phosphate kinase / D-beta-D-heptose 1-phosphate adenosyltransferase: Sama_0731.
(5) ADP-D-glycero-beta-D-manno-heptose => ADP-L-glycero-beta-D-manno-heptose. Reaction R05176. No gene is listed for this step.

UDP-ManNAc3NAcA biosynthesis, UDP-GlcNAc => UDP-ManNAc3NAcA (module M01035, partly present)
(1) UDP-N-acetyl-alpha-D-glucosamine => UDP-N-acetyl-2-amino-2-deoxy-D-glucuronate. UDP-N-acetyl-alpha-D-glucosamine + 2 NAD+ + H2O <=> UDP-N-acetyl-2-amino-2-deoxy-D-glucuronate + 2 NADH + 2 H+ (R00421, EC 1.1.1.136). Catalysed by UDP-N-acetyl-D-glucosamine/UDP-N-acetyl-D-galactosamine dehydrogenase: Sama_2260.
(2) UDP-N-acetyl-2-amino-2-deoxy-D-glucuronate => UDP-2-acetamido-2-deoxy-alpha-D-ribo-hex-3-uluronate. UDP-N-acetyl-2-amino-2-deoxy-D-glucuronate + NAD+ <=> UDP-2-acetamido-2-deoxy-alpha-D-ribo-hex-3-uluronate + NADH + H+ (R10140, EC 1.1.1.335). Catalysed by UDP-N-acetyl-2-amino-2-deoxyglucuronate dehydrogenase: Sama_2259.
(3) UDP-2-acetamido-2-deoxy-alpha-D-ribo-hex-3-uluronate => UDP-2-acetamido-3-amino-2,3-dideoxy-alpha-D-glucuronate. UDP-2-acetamido-2-deoxy-alpha-D-ribo-hex-3-uluronate + L-Glutamate <=> UDP-2-acetamido-3-amino-2,3-dideoxy-alpha-D-glucuronate + 2-Oxoglutarate (R10141, EC 2.6.1.98). Catalysed by UDP-2-acetamido-2-deoxy-ribo-hexuluronate aminotransferase: Sama_2257.
(4) UDP-2-acetamido-3-amino-2,3-dideoxy-alpha-D-glucuronate => UDP-2,3-diacetamido-2,3-dideoxy-alpha-D-glucuronate. Acetyl-CoA + UDP-2-acetamido-3-amino-2,3-dideoxy-alpha-D-glucuronate <=> CoA + UDP-2,3-diacetamido-2,3-dideoxy-alpha-D-glucuronate (R10100, EC 2.3.1.201). Catalysed by UDP-2-acetamido-3-amino-2,3-dideoxy-glucuronate N-acetyltransferase: Sama_2258.
(5) UDP-2,3-diacetamido-2,3-dideoxy-alpha-D-glucuronate => UDP-2,3-diacetamido-2,3-dideoxy-alpha-D-mannuronate. Reaction R09600. No gene is listed for this step.

UDP-Glc biosynthesis, Glc => UDP-Glc (module M00549, partly present)
(1) alpha-D-Glucose => alpha-D-Glucose 6-phosphate. Reaction R01786 or R02189. No gene is listed for this step.
(2) alpha-D-Glucose 6-phosphate => D-Glucose 1-phosphate. D-Glucose 1-phosphate <=> alpha-D-Glucose 6-phosphate (R00959, EC 5.4.2.2). Catalysed by phosphoglucomutase: Sama_1706.
(3) D-Glucose 1-phosphate => UDP-glucose. UTP + D-Glucose 1-phosphate <=> Diphosphate + UDP-glucose (R00289, EC 2.7.7.9). Catalysed by UTP--glucose-1-phosphate uridylyltransferase: Sama_2223.

GDP-DDmanHep biosynthesis, sedoheptulose-7P => GDP-DDmanHep (module M01028, partly present)
(1) Sedoheptulose 7-phosphate <=> D-glycero-alpha-D-manno-Heptose 7-phosphate (R09769, EC 5.3.1.28). Catalysed by D-sedoheptulose 7-phosphate isomerase: Sama_3356.
(2) D-glycero-alpha-D-manno-Heptose 7-phosphate => D-glycero-alpha-D-manno-Heptose 1,7-bisphosphate. Reaction R09770. No gene is listed for this step.
(3) D-glycero-alpha-D-manno-Heptose 1,7-bisphosphate => D-glycero-alpha-D-manno-Heptose 1-phosphate. D-glycero-alpha-D-manno-Heptose 1,7-bisphosphate + H2O <=> D-glycero-alpha-D-manno-Heptose 1-phosphate + Orthophosphate (R09771, EC 3.1.3.83). Catalysed by D-glycero-D-manno-heptose 1,7-bisphosphate phosphatase: Sama_1535.
(4) D-glycero-alpha-D-manno-Heptose 1-phosphate => GDP-D-glycero-alpha-D-manno-heptose. Reaction R09772. No gene is listed for this step.

Further reactions
* UDP-2-acetamido-2,6-dideoxy-beta-L-arabino-hexos-4-ulose => UDP-4-amino-4,6-dideoxy-N-acetyl-beta-L-idosamine. UDP-2-acetamido-2,6-dideoxy-beta-L-arabino-hexos-4-ulose + L-Glutamate <=> UDP-4-amino-4,6-dideoxy-N-acetyl-beta-L-idosamine + 2-Oxoglutarate (R12606, EC 2.6.1.-). Catalysed by UDP-4-amino-4,6-dideoxy-N-acetyl-beta-L-idosamine transaminase / UDP-N-acetylbacillosamine transaminase: Sama_2329.
* UDP-2,4-diacetamido-2,4,6-trideoxy-beta-L-gulose => 2,4-Diacetamido-2,4,6-trideoxy-beta-L-gulose. UDP-2,4-diacetamido-2,4,6-trideoxy-beta-L-gulose + H2O <=> 2,4-Diacetamido-2,4,6-trideoxy-beta-L-gulose + UDP (R12564, EC 3.6.1.-). Catalysed by UDP-2,4-diacetamido-2,4,6-trideoxy-beta-L-gulopyranose hydrolase / UDP-2-acetamido-4-(D-alanylamino)-2,4,6-trideoxy-alpha-D-mannopyranose hydrolase: Sama_2335.
* UDP-N-acetyl-alpha-D-glucosamine => UDP-2-acetamido-4-dehydro-2,6-dideoxyglucose. UDP-N-acetyl-alpha-D-glucosamine <=> UDP-2-acetamido-4-dehydro-2,6-dideoxyglucose + H2O (R10266, EC 4.2.1.135). Catalysed by UDP-N-acetylglucosamine 4,6-dehydratase: Sama_2244.
* UDP-2-acetamido-4-dehydro-2,6-dideoxyglucose => UDP-2-acetamido-4-amino-2,4,6-trideoxy-alpha-D-glucose. UDP-2-acetamido-4-amino-2,4,6-trideoxy-alpha-D-glucose + 2-Oxoglutarate <=> UDP-2-acetamido-4-dehydro-2,6-dideoxyglucose + L-Glutamate (R04529, EC 2.6.1.34). Catalysed by UDP-4-amino-4,6-dideoxy-N-acetyl-beta-L-idosamine transaminase / UDP-N-acetylbacillosamine transaminase: Sama_2329.
* UDP-2-acetamido-4-(D-alanylamino)-2,4,6-trideoxy-alpha-D-mannopyranose => 2-Acetamido-4-(D-alanylamino)-2,4,6-trideoxy-D-mannopyranose. UDP-2-acetamido-4-(D-alanylamino)-2,4,6-trideoxy-alpha-D-mannopyranose + H2O <=> 2-Acetamido-4-(D-alanylamino)-2,4,6-trideoxy-D-mannopyranose + UDP (R12559, EC 3.6.1.-). Catalysed by UDP-2,4-diacetamido-2,4,6-trideoxy-beta-L-gulopyranose hydrolase / UDP-2-acetamido-4-(D-alanylamino)-2,4,6-trideoxy-alpha-D-mannopyranose hydrolase: Sama_2335.
* D-Mannose 6-phosphate <=> D-Mannose 1-phosphate (R01818, EC 5.4.2.8). Catalysed by phosphomannomutase: Sama_1189.
* UDP-N-acetyl-D-galactosamine => UDP-N-acetyl-D-galactosaminuronic acid. UDP-N-acetyl-D-galactosamine + 2 NAD+ + H2O <=> UDP-N-acetyl-D-galactosaminuronic acid + 2 NADH + 2 H+ (R06894, EC 1.1.1.-). Catalysed by UDP-N-acetyl-D-glucosamine/UDP-N-acetyl-D-galactosamine dehydrogenase: Sama_2260.
* N-Acetyl-D-glucosamine => N-Acetyl-D-glucosamine 6-phosphate. ATP + N-Acetyl-D-glucosamine <=> ADP + N-Acetyl-D-glucosamine 6-phosphate (R01201, EC 2.7.1.59). Catalysed by N-acetylglucosamine kinase: Sama_1197.
* alpha-D-Galactose => alpha-D-Galactose 1-phosphate. ATP + alpha-D-Galactose <=> ADP + alpha-D-Galactose 1-phosphate (R01092, EC 2.7.1.6). Catalysed by galactokinase: Sama_0536.
* UDP-N-acetyl-alpha-D-glucosamine <=> UDP-N-acetyl-D-mannosamine (R00420, EC 5.1.3.14). Catalysed by UDP-N-acetylglucosamine 2-epimerase (non-hydrolysing): Sama_2261, Sama_2332.
* UDP-glucose <=> UDP-alpha-D-galactose (R00291, EC 5.1.3.2). Catalysed by UDP-glucose 4-epimerase: Sama_2224.
* D-Glucose 1-phosphate => ADP-glucose. ATP + D-Glucose 1-phosphate <=> Diphosphate + ADP-glucose (R00948, EC 2.7.7.27). Catalysed by glucose-1-phosphate adenylyltransferase: Sama_2450.
* alpha-D-Glucose 6-phosphate <=> D-Fructose 6-phosphate (R13199, EC 5.3.1.9). Catalysed by glucose-6-phosphate isomerase: Sama_0912.
* N-Acetyl-D-glucosamine => N-Acetyl-alpha-D-glucosamine 1-phosphate. N-Acetyl-D-glucosamine + ATP <=> N-Acetyl-alpha-D-glucosamine 1-phosphate + ADP (R08968, EC 2.7.1.162, 2.7.1.-). Catalysed by N-acetylmuramate 1-kinase: Sama_2815.
* D-Fructose => D-Fructose 6-phosphate. ATP + D-Fructose <=> ADP + D-Fructose 6-phosphate (R00760, EC 2.7.1.4). Catalysed by fructokinase: Sama_0291, Sama_0561, Sama_1405, Sama_2231.

Modules complete in this genome
* CMP-KDO biosynthesis, ribulose-5P => CMP-KDO (M00063)
* dTDP-L-Rha biosynthesis, Glc-1P => dTDP-L-Rha (M00793)
* UDP-GlcNAc biosynthesis, prokaryotes, Fru-6P => UDP-GlcNAc (M00909)
* UDP-MurNAc biosynthesis, Fru-6P => UDP-MurNAc (M00995)
* UDP-GlcA/GalA biosynthesis, UDP-Glc => UDP-GlcA => UDP-GalA (M00999)
* UDP-MurNAc biosynthesis, anhMurNAc => UDP-MurNAc (M00996)
